A KEGG organism pathway
Organism: Mycobacterium avium subsp. paratuberculosis MAP4 (Prokaryotes > Bacteria > Actinomycetota > Mycobacterium)
The steps and any description are KEGG's general ones. This genome's genes are matched to them by orthology.
Only part of this genome's gene assignments is listed here.

Genes
  MAP4_0778: polyphosphate kinase [K00937; EC 2.7.4.1]
  MAP4_0916: bifunctional polyribonucleotide nucleotidyl transferase [K00962; EC 2.7.7.8]
  MAP4_4458: poly(A) polymerase [K00970; EC 2.7.7.19]
  MAP4_0662: enolase [K01689; EC 4.2.1.11]
  MAP4_2869: enolase Eno [K01689; EC 4.2.1.11]
  MAP4_1359: transcription termination factor Rho [K03628]
  MAP4_4052: 60 kda chaperonin 2 GroEL2 [K04077; EC 5.6.1.7]
  MAP4_4390: 60 kda chaperonin 1 GroEL [K04077; EC 5.6.1.7]
  MAP4_1301: cold-shock DEAD-box protein A [K05592; EC 5.6.2.7]
  MAP4_1557: ribonuclease E [K08300; EC 3.1.26.12]
  MAP4_0945: ribonuclease J [K12574; EC 3.1.-.-]
  MAP4_0438: transcriptional regulator PvdS [K22468; EC 2.7.4.34]

Name of this pathway: RNA degradation - Mycobacterium avium subsp. paratuberculosis MAP4
KEGG pathway mao03018
Class: Genetic Information Processing > Folding, sorting and degradation
